Pathway: Methane metabolism - Phaeobacter inhibens 2.10
KEGG pathway pgl00680
Organism: Phaeobacter inhibens 2.10 (Prokaryotes > Bacteria > Alphaproteobacteria > Phaeobacter)
Derived from the reference map by orthology, which does not show that the pathway is active here.
Class: Metabolism > Energy metabolism

[Formaldehyde assimilation, serine pathway (module M00346, partly present)]
1) Glycine => L-Serine. 5,10-Methylenetetrahydrofolate + Glycine + H2O <=> Tetrahydrofolate + L-Serine (R00945, EC 2.1.2.1). Catalysed by glycine hydroxymethyltransferase: glyA (PGA2_c11870), PGA2_c22590.
2) L-Serine => Hydroxypyruvate. L-Serine + Glyoxylate <=> Hydroxypyruvate + Glycine (R00588, EC 2.6.1.45). Catalysed by alanine-glyoxylate transaminase / serine-glyoxylate transaminase / serine-pyruvate transaminase: PGA2_c21960.
3) Hydroxypyruvate => D-Glycerate. Reaction R01388. No gene is listed for this step.
4) D-Glycerate => 2-Phospho-D-glycerate. D-Glycerate + ATP <=> 2-Phospho-D-glycerate + ADP (R08572, EC 2.7.1.165). Catalysed by glycerate 2-kinase: PGA2_c01320.
5) 2-Phospho-D-glycerate <=> Phosphoenolpyruvate. 2-Phospho-D-glycerate <=> Phosphoenolpyruvate + H2O (R00658, EC 4.2.1.11). Catalysed by enolase 1/2/3: eno (PGA2_c11270).
6) Phosphoenolpyruvate => Oxaloacetate. Reaction R00345. No gene is listed for this step.
7) Oxaloacetate => (S)-Malate. (S)-Malate + NAD+ <=> Oxaloacetate + NADH + H+ (R00342, EC 1.1.1.37). Catalysed by malate dehydrogenase: mdh (PGA2_c03210).
8) (S)-Malate => L-Malyl-CoA. Reaction R01256. No gene is listed for this step.
9) L-Malyl-CoA => Glyoxylate. L-Malyl-CoA <=> Acetyl-CoA + Glyoxylate (R00473, EC 4.1.3.24). Catalysed by malyl-CoA/(S)-citramalyl-CoA lyase: PGA2_c28380.
10) Glyoxylate => Glycine. Reaction R00588 (PGA2_c21960), as in step 2 of module M00346.

[Further reactions]
(2R)-3-Sulfolactate => 3-Sulfopyruvate. (2R)-3-Sulfolactate + NAD+ <=> 3-Sulfopyruvate + NADH + H+ (R07136, EC 1.1.1.37). Catalysed by malate dehydrogenase: mdh.
Glycerone phosphate <=> D-Fructose 1,6-bisphosphate. D-Fructose 1,6-bisphosphate <=> Glycerone phosphate + D-Glyceraldehyde 3-phosphate (R01068, EC 4.1.2.13). Catalysed by fructose-bisphosphate aldolase, class I: fda (PGA2_c21930); fructose-bisphosphate aldolase, class II: PGA2_c06720.
D-Fructose 1,6-bisphosphate => D-Fructose 6-phosphate. D-Fructose 1,6-bisphosphate + H2O <=> D-Fructose 6-phosphate + Orthophosphate (R00762, EC 3.1.3.11). Catalysed by fructose-1,6-bisphosphatase II / sedoheptulose-1,7-bisphosphatase: glpX (PGA2_c08380).
L-Serine => 5,10-Methylenetetrahydromethanopterin. L-Serine + 5,6,7,8-Tetrahydromethanopterin <=> 5,10-Methylenetetrahydromethanopterin + Glycine + H2O (R09099, EC 2.1.2.1). Catalysed by glycine hydroxymethyltransferase: glyA, PGA2_c22590.
Formate => CO2. Formate + NAD+ <=> H+ + CO2 + NADH (R00519, EC 1.17.1.9). Catalysed by formate dehydrogenase major subunit: fdhF (PGA2_c23850), PGA2_c25660; formate dehydrogenase iron-sulfur subunit: fdhB (PGA2_c25650); formate dehydrogenase subunit gamma: PGA2_c25640; formate dehydrogenase beta subunit: nuoEF (PGA2_c23860).
S-(Hydroxymethyl)glutathione => S-Formylglutathione. S-(Hydroxymethyl)glutathione + NAD+ <=> S-Formylglutathione + NADH + H+ (R06983, EC 1.1.1.284). Catalysed by S-(hydroxymethyl)glutathione dehydrogenase / alcohol dehydrogenase: frmA (PGA2_c02100).
S-Formylglutathione => Formate. S-Formylglutathione + H2O <=> Formate + Glutathione (R00527, EC 3.1.2.12). Catalysed by S-formylglutathione hydrolase: fghA (PGA2_c01090).
N-Methyl-L-glutamate => Formaldehyde. N-Methyl-L-glutamate + Acceptor + H2O <=> L-Glutamate + Formaldehyde + Reduced acceptor (R00609, EC 1.5.99.5). Catalysed by methylglutamate dehydrogenase subunit A: soxB (PGA2_239p1700), soxB1 (PGA2_c08480); methylglutamate dehydrogenase subunit B: soxD (PGA2_239p1690), soxD1 (PGA2_c08490); methylglutamate dehydrogenase subunit C: soxA (PGA2_239p1680).

[Modules complete in this genome]
Serine biosynthesis, glycerate-3P => serine (M00020)
